Pathogenic Escherichia coli infection - Salmonella enterica subsp. enterica serovar Gallinarum 287/91
KEGG pathway seg05130
Organism: Salmonella enterica subsp. enterica serovar Gallinarum 287/91 (Prokaryotes > Bacteria > Enterobacteria > Salmonella)
The steps and any description are KEGG's general ones. This genome's genes are matched to them by orthology.
Class: Human Diseases > Infectious disease: bacterial

Enteropathogenic E. coli (EPEC) and enterohemorrhagic E. coli (EHEC) are closely related pathogenic strains of Escherichia coli. The hallmark of EPEC/EHEC infections is induction of attaching and effacing (A/E) lesions that damage intestinal epithelial cells. The capacity to form A/E lesions is encoded mainly by the locus of enterocyte effacement (LEE) pathogenicity island. Tir, Map, EspF, EspG are known LEE-encoded effector proteins secreted via the type III secretion system, which is also LEE-encoded, into the host cell. EPEC and EHEC Tir's link the extracellular bacterium to the cell cytoskeleton. Map and EspF are involved in mitochondrion membrane permeabilization. EspG interacts with tubulins and stimulates microtubule destabilization. LEE-encoded adhesin or intimin (Eae) is exported via the general secretory pathway to the periplasm, where it is inserted into the outer membrane. In addition to Tir, two potential host cell-carried intimin receptors, beta1 integrin (ITGB1) and nucleolin (NCL), have so far been identified. The distinguishing feature of EHEC is the elaboration of Shiga-like toxin (Stx). Stx cleaves ribosomal RNA, thereby disrupting protein synthesis and killing the intoxicated epithelial or endothelial cells.

Genes:
gapA (SG1836): glyceraldehyde 3-phosphate dehydrogenase A [K00134; EC 1.2.1.12]
ssaG (SG1710): putative pathogenicity island protein [K03221]
prgI (SG2776): pathogenicity 1 island effector protein [K03221]
prgJ (SG2775): pathogenicity 1 island effector protein [K22487]
